One subsystem of metacyc_16_0_correct_with_REVERSE (sthiele/pyasp), a genome-scale metabolic model of an organism or community that the file does not name: 3 reactions.
The model file names no subsystems; reactions are grouped by the subsystem or pathway that their identifiers have in BiGG, VMH, KEGG or MetaCyc, so a group may be only a fragment of its pathway.

reaction | equation | compartment | EC | gene rule | PMID
Carnitine:NAD+ 3-oxidoreductase | NAD+: C21H26N7O14P2 + L-carnitine: C7H15NO3 <-> 3-dehydrocarnitine: C7H13NO3 + NADH: C21H27N7O14P2 + H+: H | CCO-CYTOSOL | - | - | -
RXN-5881 | H+: H + 3-dehydrocarnitine: C7H13NO3 -> trimethylaminoacetone: C6H14NO + CO2: CO2 | CCO-CYTOSOL | - | - | -
RXN-5882 | trimethylaminoacetone: C6H14NO + 3 H2O: H2O -> 9 H+: H + glycine betaine: C5H11NO2 + CO2: CO2 | CCO-CYTOSOL | - | - | -

Subsystem: L-carnitine degradation II